Ribosome biogenesis in eukaryotes - Bordetella holmesii 44057
KEGG pathway bhm03008
Organism: Bordetella holmesii 44057 (Prokaryotes > Bacteria > Betaproteobacteria > Bordetella)
Derived from the reference map by orthology, which does not show that the pathway is active here.
Only part of this genome's gene assignments is listed here.
Class: Genetic Information Processing > Translation

Ribosomes are the cellular factories responsible for making proteins. In eukaryotes, ribosome biogenesis involves the production and correct assembly of four rRNAs and about 80 ribosomal proteins. It requires hundreds of factors not present in the mature particle. In the absence of these proteins, ribosome biogenesis is stalled and cell growth is terminated even under optimal growth conditions. The primary pre-rRNA transcript is assembled into the 90S pre-ribosome, which contains both 40S and 60S assembly factors. Within this complex, the pre-rRNA is cleaved. pre-60S ribosomes are subjected to several sequential processing steps in the nucleoplasm involving numerous assembly intermediates before it is exported to the cytoplasm and matured into the 60S ribosomal subunit. The pre-40S ribosome is matured to the small ribosomal subunit in the cytoplasm by cleavage.

## Genes
  rnc (D558_2303): ribonuclease III [K03685; EC 3.1.26.3]
  D558_2502: oligoribonuclease [K13288; EC 3.1.-.-]
